One subsystem of AGORA2 Salmonella enterica subsp enterica serovar Hartford str 2012K 0272, a genome-scale metabolic model of Salmonella enterica subsp enterica serovar Hartford str 2012K 0272, version 2.01: 4 reactions and 6 genes.

1. 3alpha,7alpha,24-trihydroxy-5beta-cholestanoyl-CoA oxidoreductase (NAD)
   25(S)-trihydroxycoprostanoyl-CoA + NAD+ ⇌ 3a,7a-Dihydroxy-5b-24-oxocholestanoyl-CoA + H+ + NADH  (cytosol)
   Genes: L092_RS0108695 or L092_RS0117180

2. cholesterol ester acylhydrolase
   H2O + cholesterol ester ⇌ R total 2 position + cholesterol + H+  (cytosol)
   Genes: WP_000210991.1

3. 11-Deoxycorticosterone ketol-isomerase
   11-deoxycorticosterone ⇌ 20-Hydroxy-3-oxopregn-4-en-21-al  (cytosol)
   Genes: WP_000724128.1 or L092_RS0102335

4. Steryl-Sulfatase, EC 3.1.6.2
   3beta-hydroxyandrost-5-en-17-one 3-sulfate(1-) + H2O → 3beta-hydroxyandrost-5-en-17-one + H+ + sulfate  (cytosol)
   Genes: L092_RS0120205

Subsystem: Steroid metabolism